Caprolactam degradation in Chromobacterium violaceum (strain ATCC 12472 / DSM 30191 / JCM 1249 / NBRC 12614 / NCIMB 9131 / NCTC 9757)
Subsystem of Path2Models BMID000000140220, a genome-scale metabolic model of Chromobacterium violaceum (strain ATCC 12472 / DSM 30191 / JCM 1249 / NBRC 12614 / NCIMB 9131 / NCTC 9757). It holds 2 reactions and 3 genes.
The model assigns no subsystems; reactions are grouped by the KEGG pathway of their KEGG reaction, so a group may be only a fragment of its pathway. Arrows are two-way because the pipeline did not curate directions.

1. (S)-3-hydroxyacyl-CoA:NAD+ oxidoreductase (MNXR60328_i), EC 1.1.1.157, 1.1.1.35
   H(+) + NADH(2-) + 3-oxoadipyl-CoA(5-) <=> 3-hydroxyadipyl-CoA + NAD(+)  (intracellular)
   Genes: CV_RS10195 or MetaCyc_GHUD_2779_MONOMER

2. 6-oxohexanoate:NADP oxidoreductase (MNXR6968_i), EC 1.2.1.4, 1.2.1.63
   H2O + NADP(+) + 6-oxohexanoate <=> 2 H(+) + adipate(2-) + NADPH  (intracellular)
   Genes: CV_RS13825

Genes: CV_RS10195, MetaCyc_GHUD_2779_MONOMER, CV_RS13825